# Lysine biosynthesis - Pantoea sp. SOD02
KEGG pathway panz00300
Organism: Pantoea sp. SOD02 (Prokaryotes > Bacteria > Enterobacteria > Pantoea)
Projected from a reference pathway through KEGG orthologs, so not all of it need apply to this organism.
Only part of this genome's gene assignments is listed here.
Class: Metabolism > Amino acid metabolism

## Lysine biosynthesis, succinyl-DAP pathway, aspartate => lysine (module M00016, complete in this genome)
1. L-Aspartate => 4-Phospho-L-aspartate. ATP + L-Aspartate <=> ADP + 4-Phospho-L-aspartate (R00480, EC 2.7.2.4). Catalysed by aspartate kinase: lysC (NR302_01295); bifunctional aspartokinase / homoserine dehydrogenase 1: thrA (NR302_03395).
2. 4-Phospho-L-aspartate => L-Aspartate 4-semialdehyde. L-Aspartate 4-semialdehyde + Orthophosphate + NADP+ <=> 4-Phospho-L-aspartate + NADPH + H+ (R02291, EC 1.2.1.11). Catalysed by aspartate-semialdehyde dehydrogenase: asd (NR302_01315).
3. L-Aspartate 4-semialdehyde => (2S,4S)-4-Hydroxy-2,3,4,5-tetrahydrodipicolinate. Reaction R10147.
4. (2S,4S)-4-Hydroxy-2,3,4,5-tetrahydrodipicolinate => 2,3,4,5-Tetrahydrodipicolinate. 2,3,4,5-Tetrahydrodipicolinate + NAD+ + H2O <=> (2S,4S)-4-Hydroxy-2,3,4,5-tetrahydrodipicolinate + NADH + H+ (R04198, EC 1.17.1.8). Catalysed by 4-hydroxy-tetrahydrodipicolinate reductase: dapB (NR302_03490). Alternatively: 2,3,4,5-Tetrahydrodipicolinate + NADP+ + H2O <=> (2S,4S)-4-Hydroxy-2,3,4,5-tetrahydrodipicolinate + NADPH + H+ (R04199, EC 1.17.1.8). Catalysed by 4-hydroxy-tetrahydrodipicolinate reductase: dapB.
5. 2,3,4,5-Tetrahydrodipicolinate => N-Succinyl-2-L-amino-6-oxoheptanedioate. Succinyl-CoA + 2,3,4,5-Tetrahydrodipicolinate + H2O <=> CoA + N-Succinyl-2-L-amino-6-oxoheptanedioate (R04365, EC 2.3.1.117). Catalysed by 2,3,4,5-tetrahydropyridine-2,6-dicarboxylate N-succinyltransferase: dapD (NR302_04025).
6. N-Succinyl-2-L-amino-6-oxoheptanedioate <=> N-Succinyl-LL-2,6-diaminoheptanedioate. Reaction R04475.
7. N-Succinyl-LL-2,6-diaminoheptanedioate => LL-2,6-Diaminoheptanedioate. Reaction R02734.
8. LL-2,6-Diaminoheptanedioate <=> meso-2,6-Diaminoheptanedioate (R02735, EC 5.1.1.7). Catalysed by diaminopimelate epimerase: dapF (NR302_00845).
9. meso-2,6-Diaminoheptanedioate => L-Lysine. meso-2,6-Diaminoheptanedioate <=> L-Lysine + CO2 (R00451, EC 4.1.1.20). Catalysed by diaminopimelate decarboxylase: lysA (NR302_15285).

## Further reactions
- meso-2,6-Diaminoheptanedioate => UDP-N-acetylmuramoyl-L-alanyl-gamma-D-glutamyl-meso-2,6-diaminopimelate. ATP + UDP-N-acetylmuramoyl-L-alanyl-D-glutamate + meso-2,6-Diaminoheptanedioate <=> ADP + Orthophosphate + UDP-N-acetylmuramoyl-L-alanyl-gamma-D-glutamyl-meso-2,6-diaminopimelate (R02788, EC 6.3.2.13). Catalysed by UDP-N-acetylmuramoyl-L-alanyl-D-glutamate--2,6-diaminopimelate ligase: murE (NR302_03650).
- UDP-N-acetylmuramoyl-L-alanyl-gamma-D-glutamyl-meso-2,6-diaminopimelate => UDP-N-acetylmuramoyl-L-alanyl-D-glutamyl-6-carboxy-L-lysyl-D-alanyl-D-alanine. ATP + UDP-N-acetylmuramoyl-L-alanyl-gamma-D-glutamyl-meso-2,6-diaminopimelate + D-Alanyl-D-alanine <=> ADP + Orthophosphate + UDP-N-acetylmuramoyl-L-alanyl-D-glutamyl-6-carboxy-L-lysyl-D-alanyl-D-alanine (R04617, EC 6.3.2.10). Catalysed by UDP-N-acetylmuramoyl-tripeptide--D-alanyl-D-alanine ligase: murF (NR302_03655).
- L-Homoserine <=> L-Aspartate 4-semialdehyde. L-Homoserine + NAD+ <=> L-Aspartate 4-semialdehyde + NADH + H+ (R01773, EC 1.1.1.3). Catalysed by bifunctional aspartokinase / homoserine dehydrogenase 1: thrA.
- L-Homoserine <=> L-Aspartate 4-semialdehyde. L-Homoserine + NADP+ <=> L-Aspartate 4-semialdehyde + NADPH + H+ (R01775, EC 1.1.1.3). Catalysed by bifunctional aspartokinase / homoserine dehydrogenase 1: thrA.

## Modules complete in this genome
- Lysine biosynthesis, succinyl-DAP pathway, aspartate => lysine (M00016)
